One subsystem of ZS_bin_12_pep (JianfengLiu1/Biohydrogen_GEMs_iMeta), a genome-scale metabolic model of an organism or community that the file does not name: 11 reactions and 7 genes.
The model file names no subsystems; reactions are grouped by the subsystem or pathway that their identifiers have in BiGG, VMH, KEGG or MetaCyc, so a group may be only a fragment of its pathway.

1. Murein D,D-carboxypeptidase (murein5p3p) (periplasm), EC 3.4.16.4
   H2O + Two linked disacharide pentapeptide and tripeptide murein units (uncrosslinked, middle of chain) → D-Alanine + Two linked disacharide tetrapeptide and tripeptide murein units (uncrosslinked, middle of chain)  (periplasm)
   Genes: ZS_bin_12_GM000276 or ZS_bin_12_GM000516 or ZS_bin_12_GM001530

2. Murein polymerizing transglycosylase
   2 Undecaprenyl-diphospho-N-acetylmuramoyl-(N-acetylglucosamine)-L-ala-D-glu-meso-2,6-diaminopimeloyl-D-ala-D-ala [cytosol] → 2 H+ [cytosol] + Two linked disacharide pentapeptide murein units (uncrosslinked, middle of chain) [periplasm] + 2 Undecaprenyl diphosphate [cytosol]
   Genes: ZS_bin_12_GM000918 or ZS_bin_12_GM001658 or (ZS_bin_12_GM000912 and ZS_bin_12_GM001658)

3. Murein crosslinking transpeptidase 1A:(A2pm->D-ala) (periplasm)
   Two linked disacharide pentapeptide murein units (uncrosslinked, middle of chain) → D-Alanine + Two disacharide linked murein units, pentapeptide crosslinked tetrapeptide (A2pm->D-ala) (middle of chain)  (periplasm)
   Genes: ZS_bin_12_GM001213

4. Murein D,D-carboxypeptidase (murein5px4p) (periplasm), EC 3.4.16.4
   H2O + Two disacharide linked murein units, pentapeptide crosslinked tetrapeptide (A2pm->D-ala) (middle of chain) → D-Alanine + Two disacharide linked murein units, tetrapeptide corsslinked tetrapeptide (A2pm->D-ala) (middle of chain)  (periplasm)
   Genes: ZS_bin_12_GM000276 or ZS_bin_12_GM000516 or ZS_bin_12_GM001530

5. Murein crosslinking transpeptidase 1B:(A2pm->A2pm) (periplasm)
   Two linked disacharide pentapeptide murein units (uncrosslinked, middle of chain) → D-Alanyl-D-alanine + Two disacharide linked murein units, pentapeptide corsslinked tripeptide (A2pm->A2pm) (middle of chain)  (periplasm)
   Genes: ZS_bin_12_GM001213

6. Murein L,D-carboxypeptidase (murein5px3p) (periplasm), EC 3.4.17.13
   H2O + Two disacharide linked murein units, pentapeptide corsslinked tripeptide (A2pm->A2pm) (middle of chain) → D-Alanyl-D-alanine + Two disacharide linked murein units, tripeptide crosslinked tripeptide (A2pm->A2pm) (middle of chain)  (periplasm)

7. Murein D,D-carboxypeptidase (murein5p5p) (periplasm), EC 3.4.16.4
   H2O + Two linked disacharide pentapeptide murein units (uncrosslinked, middle of chain) → D-Alanine + Two linked disacharide pentapeptide and tetrapeptide murein units (uncrosslinked, middle of chain)  (periplasm)
   Genes: ZS_bin_12_GM000276 or ZS_bin_12_GM000516 or ZS_bin_12_GM001530

8. Murein D,D-carboxypeptidase (murein5p4p) (periplasm), EC 3.4.16.4
   H2O + Two linked disacharide pentapeptide and tetrapeptide murein units (uncrosslinked, middle of chain) → D-Alanine + Two linked disacharide tetrapeptide murein units (uncrosslinked, middle of chain)  (periplasm)
   Genes: ZS_bin_12_GM000276 or ZS_bin_12_GM000516 or ZS_bin_12_GM001530

9. Murein polymerizing transglycosylase 2 (three linked units)
   Two linked disacharide pentapeptide murein units (uncrosslinked, middle of chain) [periplasm] + Undecaprenyl-diphospho-N-acetylmuramoyl-(N-acetylglucosamine)-L-ala-D-glu-meso-2,6-diaminopimeloyl-D-ala-D-ala [cytosol] → H+ [cytosol] + Three linked disacharide pentapeptide murein units (uncrosslinked, middle of chain) [periplasm] + Undecaprenyl diphosphate [cytosol]
   Genes: ZS_bin_12_GM001658 or (ZS_bin_12_GM000912 and ZS_bin_12_GM001658)

10. Murein crosslinking transpeptidase 1A:(A2pm->D-ala) (periplasm)
   Three linked disacharide pentapeptide murein units (uncrosslinked, middle of chain) → 2 D-Alanine + Three disacharide linked murein units (pentapeptide crosslinked tetrapeptide (A2pm->D-ala) tetrapeptide corsslinked tetrapeptide (A2pm->D-ala)) (middle of chain)  (periplasm)
   Genes: ZS_bin_12_GM001213

11. Murein D,D-carboxypeptidase (murein5px4px4p) (periplasm), EC 3.4.16.4
   H2O + Three disacharide linked murein units (pentapeptide crosslinked tetrapeptide (A2pm->D-ala) tetrapeptide corsslinked tetrapeptide (A2pm->D-ala)) (middle of chain) → D-Alanine + Three disacharide linked murein units (tetrapeptide crosslinked tetrapeptide (A2pm->D-ala) & tetrapeptide corsslinked tetrapeptide (A2pm->D-ala)) (middle of chain)  (periplasm)
   Genes: ZS_bin_12_GM000276 or ZS_bin_12_GM000516 or ZS_bin_12_GM001530

Genes: ZS_bin_12_GM001213, ZS_bin_12_GM000276, ZS_bin_12_GM000516, ZS_bin_12_GM001530, ZS_bin_12_GM000918, ZS_bin_12_GM001658, ZS_bin_12_GM000912

Subsystem: Murein Biosynthesis